A KEGG organism pathway
Organism: Lactiplantibacillus plantarum 16 (Prokaryotes > Bacteria > Bacilli > Lactiplantibacillus)
Projected from a reference pathway through KEGG orthologs, so not all of it need apply to this organism.

Genes:
* Lp16_1191: 5-formyltetrahydrofolate cyclo-ligase [K01934; EC 6.3.3.2]
* Lp16_1445: dihydrofolate reductase [K00287; EC 1.5.1.3]
* Lp16_1868: glycine hydroxymethyltransferase [K00600; EC 2.1.2.1]
* Lp16_1446: thymidylate synthase [K00560; EC 2.1.1.45]
* Lp16_1002: homocysteine S-methyltransferase (cobalamin-dependent) [K00547; EC 2.1.1.10]

Name of this pathway: Folate transport and metabolism - Lactiplantibacillus plantarum 16
KEGG pathway lpz04981
Class: Organismal Systems > Digestive system
